Purine catabolism in Escherichia coli 10 0821
Subsystem of AGORA2 Escherichia coli 10 0821, a genome-scale metabolic model of Escherichia coli 10 0821, version 2.01. It holds 16 reactions and 21 genes.

1. 5aizc decarboxylase (5AIZCDC), EC 4.1.1.21
   5-amino-1-(5-phospho-D-ribosyl)imidazole-4-carboxylate + H+ -> 5-amino-1-(5-phospho-D-ribosyl)imidazole + CO2  (cytosol)
   Genes: (BD73_RS19705 and BD73_RS19700) or BD73_RS19705 or BD73_RS19700

2. 5-Hydroxyisourate amidohydrolase (5HISAH)
   5-Hydroxyisourate + H2O <-> 5-Hydroxy-2-oxo-4-ureido-2,5-dihydro-1H-imidazole-5-carboxylate + H+  (cytosol)
   Genes: BD73_RS16305 or WP_000126564.1

3. Adenosine Deaminase (ADA), EC 3.5.4.4
   Adenosine + H2O + H+ -> Inosine + Ammonium  (cytosol)
   Genes: BD73_RS13420 or WP_000567512.1

4. Purine-Nucleoside Phosphorylase (Inosine) (PUNP5), EC 2.4.2.1, 2.4.2.15
   Inosine + phosphate <-> Hypoxanthine + alpha-D-Ribose 1-phosphate  (cytosol)
   Genes: BD73_RS22595 or WP_000224877.1

5. Purine-Nucleoside Phosphorylase (Deoxyinosine) (PUNP6), EC 2.4.2.1, 2.4.2.4
   Deoxyinosine + phosphate <-> 2-Deoxy-D-ribose 1-phosphate + Hypoxanthine  (cytosol)
   Genes: BD73_RS22595 or WP_000224877.1

6. Purine-Nucleoside Phosphorylase (Deoxyadenosine) (PUNP2), EC 2.4.2.1
   2-deoxyadenosine + phosphate <-> 2-Deoxy-D-ribose 1-phosphate + Adenine  (cytosol)
   Genes: BD73_RS22595 or WP_000224877.1

7. Purine-Nucleoside Phosphorylase (Deoxyguanosine) (PUNP4), EC 2.4.2.1, 2.4.2.4
   Deoxyguanosine + phosphate <-> 2-Deoxy-D-ribose 1-phosphate + Guanine  (cytosol)
   Genes: BD73_RS22595 or WP_000224877.1

8. Guanine Deaminase (GUAD), EC 3.5.4.3
   Guanine + H2O + H+ -> Ammonium + Xanthine  (cytosol)
   Genes: (BD73_RS07160 or WP_000012247.1) or (WP_000567512.1 or BD73_RS13420)

9. Xanthine phosphoribosyltransferase, reversible (XPPTr), EC 2.4.2.22, 2.4.2.8
   Diphosphate + Xanthosine 5-phosphate <-> 5-Phospho-alpha-D-ribose 1-diphosphate + Xanthine  (cytosol)
   Genes: BD73_RS21905 or BD73_RS21230 or WP_001291990.1

10. Xanthine:NAD+ Oxidoreductase (r0502), EC 1.17.1.4
   H2O + NAD+ + Xanthine -> H+ + NADH + Urate  (cytosol)
   Genes: BD73_RS20960 or (BD73_RS07240 and BD73_RS07230 and BD73_RS07235)

11. Purine-Nucleoside Phosphorylase (Guanosine) (PUNP3), EC 2.4.2.1, 2.4.2.15
   Guanosine + phosphate <-> Guanine + alpha-D-Ribose 1-phosphate  (cytosol)
   Genes: BD73_RS22595 or WP_000224877.1

12. Purine nucleoside:orthophosphate ribosyltransferase (PNSDOPRT)
   Nebularine + phosphate <-> Purine + alpha-D-Ribose 1-phosphate  (cytosol)
   Genes: WP_000224877.1

13. adenosine hydrolase (ADNUC), EC 3.2.2.8
   Adenosine + H2O -> Adenine + D-ribose  (cytosol)
   Genes: BD73_RS10535 or BD73_RS22370

14. 5-Nucleotidase (IMP) (NTD11), EC 3.1.3.5, 3.1.3.99
   H2O + IMP -> Inosine + phosphate  (cytosol)
   Genes: BD73_RS19935

15. ureidoglycolate dehydrogenase (URDGLYCD), EC 1.1.1.154
   NAD+ + (-)-Ureidoglycolate -> H+ + NADH + Oxalureate  (cytosol)
   Genes: BD73_RS19730 or BD73_RS19730

16. (S)-urdglyc[c]:nad[c]P+ oxidoreductase (URDGLYCR), EC 1.1.1.154
   NADP+ + (-)-Ureidoglycolate <-> H+ + NADPH + Oxalureate  (cytosol)
   Genes: BD73_RS19730 or BD73_RS19730

Genes: BD73_RS19705, BD73_RS19700, BD73_RS16305, WP_000126564.1, BD73_RS13420, WP_000567512.1, BD73_RS10535, BD73_RS22370, BD73_RS07160, WP_000012247.1, BD73_RS19935, WP_000224877.1, BD73_RS22595, BD73_RS19730, BD73_RS21905, BD73_RS21230, WP_001291990.1, BD73_RS20960, BD73_RS07240, BD73_RS07230, BD73_RS07235